Murein Biosynthesis in an organism or community that the file does not name
Subsystem of GCF_039521305.1 (pascalaldo/bigg_models_data), a genome-scale metabolic model of an organism or community that the file does not name. It holds 11 reactions and 6 genes.
The model file names no subsystems; reactions are grouped by the subsystem or pathway that their identifiers have in BiGG, VMH, KEGG or MetaCyc, so a group may be only a fragment of its pathway.

1. Murein D,D-carboxypeptidase (murein5p3p) (periplasm), EC 3.4.16.4
   H2O + Two linked disacharide pentapeptide and tripeptide murein units (uncrosslinked, middle of chain) => D-Alanine + Two linked disacharide tetrapeptide and tripeptide murein units (uncrosslinked, middle of chain)  (periplasm)
   Genes: CLOINNGCF_039521305_19440
   MetaNetX MNXR143209

2. Murein polymerizing transglycosylase
   2 Undecaprenyl-diphospho-N-acetylmuramoyl-(N-acetylglucosamine)-L-ala-D-glu-meso-2,6-diaminopimeloyl-D-ala-D-ala [cytosol] => 2 H+ [cytosol] + Two linked disacharide pentapeptide murein units (uncrosslinked, middle of chain) [periplasm] + 2 Undecaprenyl diphosphate [cytosol]
   Genes: CLOINNGCF_039521305_02455 or CLOINNGCF_039521305_02640 or CLOINNGCF_039521305_04225 or CLOINNGCF_039521305_05240 or CLOINNGCF_039521305_07140 or (CLOINNGCF_039521305_02455 and CLOINNGCF_039521305_04225) or (CLOINNGCF_039521305_02455 and CLOINNGCF_039521305_07140) or (CLOINNGCF_039521305_04225 and CLOINNGCF_039521305_05240)
   MetaNetX MNXR143249

3. Murein crosslinking transpeptidase 1A:(A2pm->D-ala) (periplasm)
   Two linked disacharide pentapeptide murein units (uncrosslinked, middle of chain) => D-Alanine + Two disacharide linked murein units, pentapeptide crosslinked tetrapeptide (A2pm->D-ala) (middle of chain)  (periplasm)
   Genes: CLOINNGCF_039521305_02455 or CLOINNGCF_039521305_05240
   MetaNetX MNXR101426

4. Murein D,D-carboxypeptidase (murein5px4p) (periplasm), EC 3.4.16.4
   H2O + Two disacharide linked murein units, pentapeptide crosslinked tetrapeptide (A2pm->D-ala) (middle of chain) => D-Alanine + Two disacharide linked murein units, tetrapeptide corsslinked tetrapeptide (A2pm->D-ala) (middle of chain)  (periplasm)
   Genes: CLOINNGCF_039521305_19440
   MetaNetX MNXR143206

5. Murein crosslinking transpeptidase 1B:(A2pm->A2pm) (periplasm)
   Two linked disacharide pentapeptide murein units (uncrosslinked, middle of chain) => D-Alanyl-D-alanine + Two disacharide linked murein units, pentapeptide corsslinked tripeptide (A2pm->A2pm) (middle of chain)  (periplasm)
   Genes: CLOINNGCF_039521305_02455 or CLOINNGCF_039521305_05240
   MetaNetX MNXR143204

6. Murein D,D-carboxypeptidase (murein5p5p) (periplasm), EC 3.4.16.4
   H2O + Two linked disacharide pentapeptide murein units (uncrosslinked, middle of chain) => D-Alanine + Two linked disacharide pentapeptide and tetrapeptide murein units (uncrosslinked, middle of chain)  (periplasm)
   Genes: CLOINNGCF_039521305_19440
   MetaNetX MNXR101431

7. Murein D,D-carboxypeptidase (murein5p4p) (periplasm), EC 3.4.16.4
   H2O + Two linked disacharide pentapeptide and tetrapeptide murein units (uncrosslinked, middle of chain) => D-Alanine + Two linked disacharide tetrapeptide murein units (uncrosslinked, middle of chain)  (periplasm)
   Genes: CLOINNGCF_039521305_19440
   MetaNetX MNXR143208

8. Murein L,D-carboxypeptidase (murein4p4p) (periplasm), EC 3.4.17.13
   H2O + Two linked disacharide tetrapeptide murein units (uncrosslinked, middle of chain) => D-Alanine + Two linked disacharide tetrapeptide and tripeptide murein units (uncrosslinked, middle of chain)  (periplasm)
   MetaNetX MNXR143238

9. Murein polymerizing transglycosylase 2 (three linked units)
   Two linked disacharide pentapeptide murein units (uncrosslinked, middle of chain) [periplasm] + Undecaprenyl-diphospho-N-acetylmuramoyl-(N-acetylglucosamine)-L-ala-D-glu-meso-2,6-diaminopimeloyl-D-ala-D-ala [cytosol] => H+ [cytosol] + Three linked disacharide pentapeptide murein units (uncrosslinked, middle of chain) [periplasm] + Undecaprenyl diphosphate [cytosol]
   Genes: CLOINNGCF_039521305_02455 or CLOINNGCF_039521305_04225 or CLOINNGCF_039521305_05240 or CLOINNGCF_039521305_07140 or (CLOINNGCF_039521305_02455 and CLOINNGCF_039521305_04225) or (CLOINNGCF_039521305_02455 and CLOINNGCF_039521305_07140) or (CLOINNGCF_039521305_04225 and CLOINNGCF_039521305_05240)
   MetaNetX MNXR143250

10. Murein crosslinking transpeptidase 1A:(A2pm->D-ala) (periplasm)
   Three linked disacharide pentapeptide murein units (uncrosslinked, middle of chain) => 2 D-Alanine + Three disacharide linked murein units (pentapeptide crosslinked tetrapeptide (A2pm->D-ala) tetrapeptide corsslinked tetrapeptide (A2pm->D-ala)) (middle of chain)  (periplasm)
   Genes: CLOINNGCF_039521305_02455 or CLOINNGCF_039521305_05240
   MetaNetX MNXR143205

11. Murein D,D-carboxypeptidase (murein5px4px4p) (periplasm), EC 3.4.16.4
   H2O + Three disacharide linked murein units (pentapeptide crosslinked tetrapeptide (A2pm->D-ala) tetrapeptide corsslinked tetrapeptide (A2pm->D-ala)) (middle of chain) => D-Alanine + Three disacharide linked murein units (tetrapeptide crosslinked tetrapeptide (A2pm->D-ala) & tetrapeptide corsslinked tetrapeptide (A2pm->D-ala)) (middle of chain)  (periplasm)
   Genes: CLOINNGCF_039521305_19440
   MetaNetX MNXR143207

Genes: CLOINNGCF_039521305_02455, CLOINNGCF_039521305_05240, CLOINNGCF_039521305_19440, CLOINNGCF_039521305_02640, CLOINNGCF_039521305_04225, CLOINNGCF_039521305_07140